One subsystem of Post-synaptic neuron GSMM (SchroederLabWSU/ecMMU1868-TPS), a genome-scale metabolic model of Mus musculus: 2837 reactions and 84 genes (part 8 of 19).

1229. Acyl-CoA Oxidase
   0.181305 prot_A0A0J9YVH1 [cytoplasm] + Ubiquinone-10 [mitochondrion] + Myristoyl Coenzyme A [mitochondrion] → (2E)-Tetradecenoyl Coenzyme A [mitochondrion] + Ubiquinol-10 [mitochondrion]
   Genes: Acox3

1230. Acyl-CoA Oxidase
   5.60607 prot_A2A848 [cytoplasm] + Ubiquinone-10 [mitochondrion] + Myristoyl Coenzyme A [mitochondrion] → (2E)-Tetradecenoyl Coenzyme A [mitochondrion] + Ubiquinol-10 [mitochondrion]
   Genes: Acox1

1231. Transport into the mitochondria (carnitine) (reversible)
   0.984743 prot_Q7TPW6 [cytoplasm] + Tetradecenoylcarnitine(5) [mitochondrion] → Tetradecenoylcarnitine(5) [cytoplasm]
   Genes: Slc25a20

1232. Transport into the mitochondria (carnitine)
   0.984743 prot_Q7TPW6 [cytoplasm] + Tetradecenoylcarnitine(5) [cytoplasm] → Tetradecenoylcarnitine(5) [mitochondrion]
   Genes: Slc25a20

1233. Beta oxidation of fatty acid
   CoA [mitochondrion] + H2O [mitochondrion] + NAD+ [mitochondrion] + 516.832 prot_Q07417 [cytoplasm] + Eicosa-5,8,11,14,17-All-Cis-Pentaenoyl Coenzyme A [mitochondrion] → Acetyl Coenzyme A [mitochondrion] + H+ [mitochondrion] + NADH [mitochondrion] + Stearidonoyl Coenzyme A [mitochondrion]
   Genes: Acads

1234. Beta oxidation of fatty acid
   5 CoA [mitochondrion] + FAD [mitochondrion] + 5 H2O [mitochondrion] + 5 NAD+ [mitochondrion] + 516.832 prot_Q07417 [cytoplasm] + Stearidonoyl Coenzyme A [mitochondrion] → 5 Acetyl Coenzyme A [mitochondrion] + FADH2 [mitochondrion] + 5 H+ [mitochondrion] + 5 NADH [mitochondrion] + Octanoyl Coenzyme A (N-C8:0 Coenzyme A) [mitochondrion]
   Genes: Acads

1235. Fatty Acid Beta Oxidation (C18:4->C16:4), Mitochondrial
   CoA [mitochondrion] + FAD [mitochondrion] + H2O [mitochondrion] + NAD+ [mitochondrion] + 0.000219595 prot_A0A0G2JER1 [cytoplasm] + 0.00336015 prot_B1AR28 [cytoplasm] + 0.00405221 prot_Q8BMS1 [cytoplasm] + Stearidonoyl Coenzyme A [mitochondrion] → 4,7,10,13-Hexadecatetraenoyl Coenzyme A [mitochondrion] + Acetyl Coenzyme A [mitochondrion] + FADH2 [mitochondrion] + H+ [mitochondrion] + NADH [mitochondrion]
   Genes: Acadvl and Hadha and Hadhb

1236. Fatty Acid Beta Oxidation (C16:4->C16:5), Mitochondrial
   4,7,10,13-Hexadecatetraenoyl Coenzyme A [mitochondrion] + FAD [mitochondrion] + 101.989 prot_B1AR28 [cytoplasm] → FADH2 [mitochondrion] + 2,4,7,10,13-Hexadecapentaenoyl Coenzyme A [mitochondrion]
   Genes: Acadvl

1237. Fatty Acid Beta Oxidation (C16:5->C16:4), Mitochondrial
   H+ [mitochondrion] + 2,4,7,10,13-Hexadecapentaenoyl Coenzyme A [mitochondrion] + NADPH [mitochondrion] + 3.09874 prot_Q4FJK0 [cytoplasm] → 3,7,10,13-Hexadecatetraenoyl Coenzyme A [mitochondrion] + NADP+ [mitochondrion]
   Genes: Decr1

1238. Isomerization (C16:4), Mitochondrial
   3,7,10,13-Hexadecatetraenoyl Coenzyme A [mitochondrion] + 0.014322 prot_A0A3Q4EC00 [cytoplasm] → 2,7,10,13-Hexadecatetraenoyl Coenzyme A [mitochondrion]
   Genes: Eci1

1239. Fatty Acid Beta Oxidation (C16:4->C14:3), Mitochondrial
   2,7,10,13-Hexadecatetraenoyl Coenzyme A [mitochondrion] + CoA [mitochondrion] + H2O [mitochondrion] + NAD+ [mitochondrion] + 0.000219595 prot_A0A0G2JER1 [cytoplasm] + 0.00405221 prot_Q8BMS1 [cytoplasm] → 5,8,11-Tetradecatrienoyl Coenzyme A [mitochondrion] + Acetyl Coenzyme A [mitochondrion] + H+ [mitochondrion] + NADH [mitochondrion]
   Genes: Hadha and Hadhb

1240. Fatty Acid Beta Oxidation (C14:3->C12:3), Mitochondrial
   5,8,11-Tetradecatrienoyl Coenzyme A [mitochondrion] + CoA [mitochondrion] + FAD [mitochondrion] + H2O [mitochondrion] + NAD+ [mitochondrion] + 0.000219595 prot_A0A0G2JER1 [cytoplasm] + 0.00336015 prot_B1AR28 [cytoplasm] + 0.00405221 prot_Q8BMS1 [cytoplasm] → 3,6,9-Dodecatrienoyl Coenzyme A [mitochondrion] + Acetyl Coenzyme A [mitochondrion] + FADH2 [mitochondrion] + H+ [mitochondrion] + NADH [mitochondrion]
   Genes: Acadvl and Hadha and Hadhb

1241. Isomerization (C12:3), Mitochondrial
   3,6,9-Dodecatrienoyl Coenzyme A [mitochondrion] + 0.014322 prot_A0A3Q4EC00 [cytoplasm] → 2,6,9-Dodecatrienoyl Coenzyme A [mitochondrion]
   Genes: Eci1

1242. Fatty Acid Beta Oxidation (C12:3->C10:2), Mitochondrial
   2,6,9-Dodecatrienoyl Coenzyme A [mitochondrion] + CoA [mitochondrion] + H2O [mitochondrion] + NAD+ [mitochondrion] + 0.00205032 prot_Q3UKH3 [cytoplasm] + 0.00168931 prot_Q61425 [cytoplasm] + 0.00154275 prot_Q8BH95 [cytoplasm] → Acetyl Coenzyme A [mitochondrion] + 4,7-Decadienoyl Coenzyme A [mitochondrion] + H+ [mitochondrion] + NADH [mitochondrion]
   Genes: Echs1 and Hadh and Acaa2

1243. Fatty Acid Beta Oxidation (C10:2->C10:3), Mitochondrial
   4,7-Decadienoyl Coenzyme A [mitochondrion] + FAD [mitochondrion] + 0.581747 prot_Q8BJT5 [cytoplasm] → 2,4,7-Decatrienoyl Coenzyme A [mitochondrion] + FADH2 [mitochondrion]
   Genes: Acadm

1244. Fatty Acid Beta Oxidation (C10:3->C10:2), Mitochondrial
   2,4,7-Decatrienoyl Coenzyme A [mitochondrion] + H+ [mitochondrion] + NADPH [mitochondrion] + 3.09874 prot_Q4FJK0 [cytoplasm] → 3,7-Decadienoyl Coenzyme A [mitochondrion] + NADP+ [mitochondrion]
   Genes: Decr1

1245. Isomerization (C10:2), Mitochondrial
   3,7-Decadienoyl Coenzyme A [mitochondrion] + 0.014322 prot_A0A3Q4EC00 [cytoplasm] → 2,7-Decadienoyl Coenzyme A [mitochondrion]
   Genes: Eci1

1246. Fatty Acid Beta Oxidation (C10:2->C8:1), Mitochondrial
   2,7-Decadienoyl Coenzyme A [mitochondrion] + CoA [mitochondrion] + H2O [mitochondrion] + NAD+ [mitochondrion] + 0.00205032 prot_Q3UKH3 [cytoplasm] + 0.00168931 prot_Q61425 [cytoplasm] + 0.00154275 prot_Q8BH95 [cytoplasm] → Acetyl Coenzyme A [mitochondrion] + H+ [mitochondrion] + NADH [mitochondrion] + 5-Octenoyl Coenzyme A [mitochondrion]
   Genes: Echs1 and Hadh and Acaa2

1247. Fatty Acid Beta Oxidation (C8:1->C6:1), Mitochondrial
   CoA [mitochondrion] + FAD [mitochondrion] + H2O [mitochondrion] + NAD+ [mitochondrion] + 5-Octenoyl Coenzyme A [mitochondrion] + 0.00205032 prot_Q3UKH3 [cytoplasm] + 0.00168931 prot_Q61425 [cytoplasm] + 0.00154275 prot_Q8BH95 [cytoplasm] + 0.000954601 prot_Q8BJT5 [cytoplasm] → Acetyl Coenzyme A [mitochondrion] + FADH2 [mitochondrion] + H+ [mitochondrion] + 3-Hexenoyl Coenzyme A [mitochondrion] + NADH [mitochondrion]
   Genes: Acadm and Echs1 and Hadh and Acaa2

1248. Isomerization (C6:1), Mitochondrial
   3-Hexenoyl Coenzyme A [mitochondrion] + 0.014322 prot_A0A3Q4EC00 [cytoplasm] → Trans-Hex-2-Enoyl Coenzyme A [mitochondrion]
   Genes: Eci1

1249. (S)-Hydroxyhexanoyl Coenzyme A Hydro-Lyase
   H2O [mitochondrion] + Trans-Hex-2-Enoyl Coenzyme A [mitochondrion] + 0.00154275 prot_Q8BH95 [cytoplasm] + 0.00405221 prot_Q8BMS1 [cytoplasm] + 0.00157104 prot_Q9R0Z4 [cytoplasm] → 3S-Hydroxy-Hexanoyl Coenzyme A [mitochondrion]
   Genes: Hadha and Ehhadh and Echs1

1250. (S)-Hydroxyhexanoyl Coenzyme A:NAD+ Oxidoreductase
   3S-Hydroxy-Hexanoyl Coenzyme A [mitochondrion] + NAD+ [mitochondrion] + 0.00168931 prot_Q61425 [cytoplasm] + 0.00405221 prot_Q8BMS1 [cytoplasm] + 0.00157104 prot_Q9R0Z4 [cytoplasm] → 3-Oxo-Hexanoyl Coenzyme A [mitochondrion] + H+ [mitochondrion] + NADH [mitochondrion]
   Genes: Hadha and Ehhadh and Hadh

1251. Acetyl Coenzyme A:Acetyl Coenzyme A C-Acetyltransferase
   3-Oxo-Hexanoyl Coenzyme A [mitochondrion] + CoA [mitochondrion] + 0.16432 prot_A0A0G2JER1 [cytoplasm] + 1.53423 prot_Q3UKH3 [cytoplasm] → Acetyl Coenzyme A [mitochondrion] + Butanoyl Coenzyme A [mitochondrion]
   Genes: Acaa2 and Hadhb

1252. Acetyl Coenzyme A:Acetyl Coenzyme A C-Acetyltransferase
   3-Oxo-Hexanoyl Coenzyme A [mitochondrion] + CoA [mitochondrion] + 0.00138272 prot_A0A0G2JER1 [cytoplasm] + 0.0135787 prot_Q8VCH0 [cytoplasm] → Acetyl Coenzyme A [mitochondrion] + Butanoyl Coenzyme A [mitochondrion]
   Genes: Hadhb and Acaa1b

1253. Enoyl Coenzyme A Hydratase
   8 CoA [mitochondrion] + 4 FAD [mitochondrion] + 8 H2O [mitochondrion] + 8 NAD+ [mitochondrion] + 0.0135787 prot_Q8VCH0 [cytoplasm] + Stearidonoyl Coenzyme A [mitochondrion] → 9 Acetyl Coenzyme A [mitochondrion] + 4 FADH2 [mitochondrion] + 8 H+ [mitochondrion] + 8 NADH [mitochondrion]
   Genes: Acaa1b

1254. Enoyl Coenzyme A Hydratase
   8 CoA [mitochondrion] + 4 FAD [mitochondrion] + 8 H2O [mitochondrion] + 8 NAD+ [mitochondrion] + 0.856732 prot_Q3UKH3 [cytoplasm] + Stearidonoyl Coenzyme A [mitochondrion] → 9 Acetyl Coenzyme A [mitochondrion] + 4 FADH2 [mitochondrion] + 8 H+ [mitochondrion] + 8 NADH [mitochondrion]
   Genes: Acaa2

1255. Enoyl Coenzyme A Hydratase
   8 CoA [mitochondrion] + 4 FAD [mitochondrion] + 8 H2O [mitochondrion] + 8 NAD+ [mitochondrion] + 0.124808 prot_Q8BTY0 [cytoplasm] + Stearidonoyl Coenzyme A [mitochondrion] → 9 Acetyl Coenzyme A [mitochondrion] + 4 FADH2 [mitochondrion] + 8 H+ [mitochondrion] + 8 NADH [mitochondrion]
   Genes: Acad9

1256. Enoyl Coenzyme A Hydratase
   8 CoA [mitochondrion] + 4 FAD [mitochondrion] + 8 H2O [mitochondrion] + 8 NAD+ [mitochondrion] + 1.87659 prot_A2AFQ2 [cytoplasm] + Stearidonoyl Coenzyme A [mitochondrion] → 9 Acetyl Coenzyme A [mitochondrion] + 4 FADH2 [mitochondrion] + 8 H+ [mitochondrion] + 8 NADH [mitochondrion]
   Genes: Hsd17b10

1257. Enoyl Coenzyme A Hydratase
   8 CoA [mitochondrion] + 4 FAD [mitochondrion] + 8 H2O [mitochondrion] + 8 NAD+ [mitochondrion] + 1.82078 prot_B1AR28 [cytoplasm] + Stearidonoyl Coenzyme A [mitochondrion] → 9 Acetyl Coenzyme A [mitochondrion] + 4 FADH2 [mitochondrion] + 8 H+ [mitochondrion] + 8 NADH [mitochondrion]
   Genes: Acadvl

1258. Enoyl Coenzyme A Hydratase
   8 CoA [mitochondrion] + 4 FAD [mitochondrion] + 8 H2O [mitochondrion] + 8 NAD+ [mitochondrion] + 0.00405221 prot_Q8BMS1 [cytoplasm] + Stearidonoyl Coenzyme A [mitochondrion] → 9 Acetyl Coenzyme A [mitochondrion] + 4 FADH2 [mitochondrion] + 8 H+ [mitochondrion] + 8 NADH [mitochondrion]
   Genes: Hadha

1259. Enoyl Coenzyme A Hydratase
   8 CoA [mitochondrion] + 4 FAD [mitochondrion] + 8 H2O [mitochondrion] + 8 NAD+ [mitochondrion] + 71.26 prot_A0A0R4J083 [cytoplasm] + Stearidonoyl Coenzyme A [mitochondrion] → 9 Acetyl Coenzyme A [mitochondrion] + 4 FADH2 [mitochondrion] + 8 H+ [mitochondrion] + 8 NADH [mitochondrion]
   Genes: Acadl

1260. Enoyl Coenzyme A Hydratase
   8 CoA [mitochondrion] + 4 FAD [mitochondrion] + 8 H2O [mitochondrion] + 8 NAD+ [mitochondrion] + 20.0064 prot_Q8BJT5 [cytoplasm] + Stearidonoyl Coenzyme A [mitochondrion] → 9 Acetyl Coenzyme A [mitochondrion] + 4 FADH2 [mitochondrion] + 8 H+ [mitochondrion] + 8 NADH [mitochondrion]
   Genes: Acadm

1261. Enoyl Coenzyme A Hydratase
   8 CoA [mitochondrion] + 4 FAD [mitochondrion] + 8 H2O [mitochondrion] + 8 NAD+ [mitochondrion] + 0.00154275 prot_Q8BH95 [cytoplasm] + Stearidonoyl Coenzyme A [mitochondrion] → 9 Acetyl Coenzyme A [mitochondrion] + 4 FADH2 [mitochondrion] + 8 H+ [mitochondrion] + 8 NADH [mitochondrion]
   Genes: Echs1

1262. Enoyl Coenzyme A Hydratase
   8 CoA [mitochondrion] + 4 FAD [mitochondrion] + 8 H2O [mitochondrion] + 8 NAD+ [mitochondrion] + 0.282321 prot_A0A0G2JER1 [cytoplasm] + Stearidonoyl Coenzyme A [mitochondrion] → 9 Acetyl Coenzyme A [mitochondrion] + 4 FADH2 [mitochondrion] + 8 H+ [mitochondrion] + 8 NADH [mitochondrion]
   Genes: Hadhb

1263. Enoyl Coenzyme A Hydratase
   8 CoA [mitochondrion] + 4 FAD [mitochondrion] + 8 H2O [mitochondrion] + 8 NAD+ [mitochondrion] + 0.00526876 prot_Q61425 [cytoplasm] + Stearidonoyl Coenzyme A [mitochondrion] → 9 Acetyl Coenzyme A [mitochondrion] + 4 FADH2 [mitochondrion] + 8 H+ [mitochondrion] + 8 NADH [mitochondrion]
   Genes: Hadh

1264. Enoyl Coenzyme A Hydratase
   9 CoA [mitochondrion] + 4 FAD [mitochondrion] + 9 H2O [mitochondrion] + 9 NAD+ [mitochondrion] + 0.0135787 prot_Q8VCH0 [cytoplasm] + Eicosa-5,8,11,14,17-All-Cis-Pentaenoyl Coenzyme A [mitochondrion] → 10 Acetyl Coenzyme A [mitochondrion] + 4 FADH2 [mitochondrion] + 9 H+ [mitochondrion] + 9 NADH [mitochondrion]
   Genes: Acaa1b

1265. Enoyl Coenzyme A Hydratase
   9 CoA [mitochondrion] + 4 FAD [mitochondrion] + 9 H2O [mitochondrion] + 9 NAD+ [mitochondrion] + 1.53423 prot_Q3UKH3 [cytoplasm] + Eicosa-5,8,11,14,17-All-Cis-Pentaenoyl Coenzyme A [mitochondrion] → 10 Acetyl Coenzyme A [mitochondrion] + 4 FADH2 [mitochondrion] + 9 H+ [mitochondrion] + 9 NADH [mitochondrion]
   Genes: Acaa2

1266. Enoyl Coenzyme A Hydratase
   9 CoA [mitochondrion] + 4 FAD [mitochondrion] + 9 H2O [mitochondrion] + 9 NAD+ [mitochondrion] + 0.124808 prot_Q8BTY0 [cytoplasm] + Eicosa-5,8,11,14,17-All-Cis-Pentaenoyl Coenzyme A [mitochondrion] → 10 Acetyl Coenzyme A [mitochondrion] + 4 FADH2 [mitochondrion] + 9 H+ [mitochondrion] + 9 NADH [mitochondrion]
   Genes: Acad9

1267. Enoyl Coenzyme A Hydratase
   9 CoA [mitochondrion] + 4 FAD [mitochondrion] + 9 H2O [mitochondrion] + 9 NAD+ [mitochondrion] + 1.87659 prot_A2AFQ2 [cytoplasm] + Eicosa-5,8,11,14,17-All-Cis-Pentaenoyl Coenzyme A [mitochondrion] → 10 Acetyl Coenzyme A [mitochondrion] + 4 FADH2 [mitochondrion] + 9 H+ [mitochondrion] + 9 NADH [mitochondrion]
   Genes: Hsd17b10

1268. Enoyl Coenzyme A Hydratase
   9 CoA [mitochondrion] + 4 FAD [mitochondrion] + 9 H2O [mitochondrion] + 9 NAD+ [mitochondrion] + 1.82078 prot_B1AR28 [cytoplasm] + Eicosa-5,8,11,14,17-All-Cis-Pentaenoyl Coenzyme A [mitochondrion] → 10 Acetyl Coenzyme A [mitochondrion] + 4 FADH2 [mitochondrion] + 9 H+ [mitochondrion] + 9 NADH [mitochondrion]
   Genes: Acadvl

1269. Enoyl Coenzyme A Hydratase
   9 CoA [mitochondrion] + 4 FAD [mitochondrion] + 9 H2O [mitochondrion] + 9 NAD+ [mitochondrion] + 0.00405221 prot_Q8BMS1 [cytoplasm] + Eicosa-5,8,11,14,17-All-Cis-Pentaenoyl Coenzyme A [mitochondrion] → 10 Acetyl Coenzyme A [mitochondrion] + 4 FADH2 [mitochondrion] + 9 H+ [mitochondrion] + 9 NADH [mitochondrion]
   Genes: Hadha

1270. Enoyl Coenzyme A Hydratase
   9 CoA [mitochondrion] + 4 FAD [mitochondrion] + 9 H2O [mitochondrion] + 9 NAD+ [mitochondrion] + 71.26 prot_A0A0R4J083 [cytoplasm] + Eicosa-5,8,11,14,17-All-Cis-Pentaenoyl Coenzyme A [mitochondrion] → 10 Acetyl Coenzyme A [mitochondrion] + 4 FADH2 [mitochondrion] + 9 H+ [mitochondrion] + 9 NADH [mitochondrion]
   Genes: Acadl

1271. Enoyl Coenzyme A Hydratase
   9 CoA [mitochondrion] + 4 FAD [mitochondrion] + 9 H2O [mitochondrion] + 9 NAD+ [mitochondrion] + 47.3706 prot_Q8BJT5 [cytoplasm] + Eicosa-5,8,11,14,17-All-Cis-Pentaenoyl Coenzyme A [mitochondrion] → 10 Acetyl Coenzyme A [mitochondrion] + 4 FADH2 [mitochondrion] + 9 H+ [mitochondrion] + 9 NADH [mitochondrion]
   Genes: Acadm

1272. Enoyl Coenzyme A Hydratase
   9 CoA [mitochondrion] + 4 FAD [mitochondrion] + 9 H2O [mitochondrion] + 9 NAD+ [mitochondrion] + 0.00154275 prot_Q8BH95 [cytoplasm] + Eicosa-5,8,11,14,17-All-Cis-Pentaenoyl Coenzyme A [mitochondrion] → 10 Acetyl Coenzyme A [mitochondrion] + 4 FADH2 [mitochondrion] + 9 H+ [mitochondrion] + 9 NADH [mitochondrion]
   Genes: Echs1

1273. Enoyl Coenzyme A Hydratase
   9 CoA [mitochondrion] + 4 FAD [mitochondrion] + 9 H2O [mitochondrion] + 9 NAD+ [mitochondrion] + 0.54371 prot_A0A0G2JER1 [cytoplasm] + Eicosa-5,8,11,14,17-All-Cis-Pentaenoyl Coenzyme A [mitochondrion] → 10 Acetyl Coenzyme A [mitochondrion] + 4 FADH2 [mitochondrion] + 9 H+ [mitochondrion] + 9 NADH [mitochondrion]
   Genes: Hadhb

1274. Enoyl Coenzyme A Hydratase
   9 CoA [mitochondrion] + 4 FAD [mitochondrion] + 9 H2O [mitochondrion] + 9 NAD+ [mitochondrion] + 0.00526876 prot_Q61425 [cytoplasm] + Eicosa-5,8,11,14,17-All-Cis-Pentaenoyl Coenzyme A [mitochondrion] → 10 Acetyl Coenzyme A [mitochondrion] + 4 FADH2 [mitochondrion] + 9 H+ [mitochondrion] + 9 NADH [mitochondrion]
   Genes: Hadh

1275. Transport into the mitochondria (carnitine) (reversible)
   0.984743 prot_Q7TPW6 [cytoplasm] + 5Z,8Z,11Z,14Z,17Z-Eicosapentaenoylcarnitine [mitochondrion] → 5Z,8Z,11Z,14Z,17Z-Eicosapentaenoylcarnitine [cytoplasm]
   Genes: Slc25a20

1276. Transport into the mitochondria (carnitine)
   0.984743 prot_Q7TPW6 [cytoplasm] + 5Z,8Z,11Z,14Z,17Z-Eicosapentaenoylcarnitine [cytoplasm] → 5Z,8Z,11Z,14Z,17Z-Eicosapentaenoylcarnitine [mitochondrion]
   Genes: Slc25a20

1277. Transport into the mitochondria (carnitine) (reversible)
   0.984743 prot_Q7TPW6 [cytoplasm] + 9Z,12Z,15Z,18Z-Tetracosatetraenoylcarnitine [mitochondrion] → 9Z,12Z,15Z,18Z-Tetracosatetraenoylcarnitine [cytoplasm]
   Genes: Slc25a20

1278. Transport into the mitochondria (carnitine)
   0.984743 prot_Q7TPW6 [cytoplasm] + 9Z,12Z,15Z,18Z-Tetracosatetraenoylcarnitine [cytoplasm] → 9Z,12Z,15Z,18Z-Tetracosatetraenoylcarnitine [mitochondrion]
   Genes: Slc25a20

1279. Transport into the mitochondria (carnitine) (reversible)
   0.984743 prot_Q7TPW6 [cytoplasm] + 6Z,9Z,12Z,15Z,18Z-Tetracosapentaenoylcarnitine [mitochondrion] → 6Z,9Z,12Z,15Z,18Z-Tetracosapentaenoylcarnitine [cytoplasm]
   Genes: Slc25a20

1280. Transport into the mitochondria (carnitine)
   0.984743 prot_Q7TPW6 [cytoplasm] + 6Z,9Z,12Z,15Z,18Z-Tetracosapentaenoylcarnitine [cytoplasm] → 6Z,9Z,12Z,15Z,18Z-Tetracosapentaenoylcarnitine [mitochondrion]
   Genes: Slc25a20

1281. Transport into the mitochondria (carnitine) (reversible)
   0.984743 prot_Q7TPW6 [cytoplasm] + 9Z,12Z,15Z,18Z,21Z-Tetracosapentaenoylcarnitine [mitochondrion] → 9Z,12Z,15Z,18Z,21Z-Tetracosapentaenoylcarnitine [cytoplasm]
   Genes: Slc25a20

1282. Transport into the mitochondria (carnitine)
   0.984743 prot_Q7TPW6 [cytoplasm] + 9Z,12Z,15Z,18Z,21Z-Tetracosapentaenoylcarnitine [cytoplasm] → 9Z,12Z,15Z,18Z,21Z-Tetracosapentaenoylcarnitine [mitochondrion]
   Genes: Slc25a20

1283. Transport into the mitochondria (carnitine) (reversible)
   0.984743 prot_Q7TPW6 [cytoplasm] + 6Z,9Z,12Z,15Z-Octadecatetraenoylcarnitine [mitochondrion] → 6Z,9Z,12Z,15Z-Octadecatetraenoylcarnitine [cytoplasm]
   Genes: Slc25a20

1284. Transport into the mitochondria (carnitine)
   0.984743 prot_Q7TPW6 [cytoplasm] + 6Z,9Z,12Z,15Z-Octadecatetraenoylcarnitine [cytoplasm] → 6Z,9Z,12Z,15Z-Octadecatetraenoylcarnitine [mitochondrion]
   Genes: Slc25a20

1285. R group transport into the mitochondria (reversible)
   R Total 3 Carnitine [mitochondrion] + 0.984743 prot_Q7TPW6 [cytoplasm] → R Total 3 Carnitine [cytoplasm]
   Genes: Slc25a20

1286. R group transport into the mitochondria
   R Total 3 Carnitine [cytoplasm] + 0.984743 prot_Q7TPW6 [cytoplasm] → R Total 3 Carnitine [mitochondrion]
   Genes: Slc25a20

1287. Beta oxidation of long chain fatty acid (odd chain)
   6 CoA [mitochondrion] + 6 FAD [mitochondrion] + 6 H2O [mitochondrion] + 6 NAD+ [mitochondrion] + 516.832 prot_Q07417 [cytoplasm] + Pentadecanoyl Coenzyme A [mitochondrion] → 6 Acetyl Coenzyme A [mitochondrion] + 6 FADH2 [mitochondrion] + 6 H+ [mitochondrion] + 6 NADH [mitochondrion] + Propanoyl Coenzyme A [mitochondrion]
   Genes: Acads

1288. Beta oxidation of long chain fatty acid (odd chain)
   6 CoA [mitochondrion] + 6 FAD [mitochondrion] + 6 H2O [mitochondrion] + 6 NAD+ [mitochondrion] + 47.3706 prot_Q8BJT5 [cytoplasm] + Pentadecanoyl Coenzyme A [mitochondrion] → 6 Acetyl Coenzyme A [mitochondrion] + 6 FADH2 [mitochondrion] + 6 H+ [mitochondrion] + 6 NADH [mitochondrion] + Propanoyl Coenzyme A [mitochondrion]
   Genes: Acadm

1289. Fatty Acid Beta Oxidation (C15->C13), Mitochondrial
   CoA [mitochondrion] + FAD [mitochondrion] + H2O [mitochondrion] + NAD+ [mitochondrion] + 0.000219595 prot_A0A0G2JER1 [cytoplasm] + 0.00336015 prot_B1AR28 [cytoplasm] + 0.00405221 prot_Q8BMS1 [cytoplasm] + Pentadecanoyl Coenzyme A [mitochondrion] → Acetyl Coenzyme A [mitochondrion] + FADH2 [mitochondrion] + H+ [mitochondrion] + NADH [mitochondrion] + Tridecanoyl Coenzyme A [mitochondrion]
   Genes: Acadvl and Hadha and Hadhb

1290. Fatty Acid Beta Oxidation (C13->C11), Mitochondrial
   CoA [mitochondrion] + FAD [mitochondrion] + H2O [mitochondrion] + NAD+ [mitochondrion] + 0.000219595 prot_A0A0G2JER1 [cytoplasm] + 0.00336015 prot_B1AR28 [cytoplasm] + 0.00405221 prot_Q8BMS1 [cytoplasm] + Tridecanoyl Coenzyme A [mitochondrion] → Acetyl Coenzyme A [mitochondrion] + FADH2 [mitochondrion] + H+ [mitochondrion] + NADH [mitochondrion] + Undecanoyl Coenzyme A [mitochondrion]
   Genes: Acadvl and Hadha and Hadhb

1291. Fatty Acid Beta Oxidation (C11->C9), Mitochondrial
   CoA [mitochondrion] + FAD [mitochondrion] + H2O [mitochondrion] + NAD+ [mitochondrion] + 0.00205032 prot_Q3UKH3 [cytoplasm] + 0.00168931 prot_Q61425 [cytoplasm] + 0.00154275 prot_Q8BH95 [cytoplasm] + 0.000954601 prot_Q8BJT5 [cytoplasm] + Undecanoyl Coenzyme A [mitochondrion] → Acetyl Coenzyme A [mitochondrion] + FADH2 [mitochondrion] + H+ [mitochondrion] + NADH [mitochondrion] + Nonanoyl Coenzyme A [mitochondrion]
   Genes: Acadm and Echs1 and Hadh and Acaa2

1292. Fatty Acid Beta Oxidation (C9->C7), Mitochondrial
   CoA [mitochondrion] + FAD [mitochondrion] + H2O [mitochondrion] + NAD+ [mitochondrion] + Nonanoyl Coenzyme A [mitochondrion] + 0.00205032 prot_Q3UKH3 [cytoplasm] + 0.00168931 prot_Q61425 [cytoplasm] + 0.00154275 prot_Q8BH95 [cytoplasm] + 0.000954601 prot_Q8BJT5 [cytoplasm] → Acetyl Coenzyme A [mitochondrion] + FADH2 [mitochondrion] + H+ [mitochondrion] + Heptanoyl Coenzyme A [mitochondrion] + NADH [mitochondrion]
   Genes: Acadm and Echs1 and Hadh and Acaa2

1293. Fatty Acid Beta Oxidation (C7->C5), Mitochondrial
   CoA [mitochondrion] + FAD [mitochondrion] + H2O [mitochondrion] + Heptanoyl Coenzyme A [mitochondrion] + NAD+ [mitochondrion] + 0.00205032 prot_Q3UKH3 [cytoplasm] + 0.00168931 prot_Q61425 [cytoplasm] + 0.00154275 prot_Q8BH95 [cytoplasm] + 0.000954601 prot_Q8BJT5 [cytoplasm] → Acetyl Coenzyme A [mitochondrion] + FADH2 [mitochondrion] + H+ [mitochondrion] + NADH [mitochondrion] + Pentanoyl Coenzyme A [mitochondrion]
   Genes: Acadm and Echs1 and Hadh and Acaa2

1294. Fatty Acid Beta Oxidation (C5->C3), Mitochondrial
   CoA [mitochondrion] + FAD [mitochondrion] + H2O [mitochondrion] + NAD+ [mitochondrion] + Pentanoyl Coenzyme A [mitochondrion] + 516.832 prot_Q07417 [cytoplasm] + 481.59 prot_Q3UKH3 [cytoplasm] + 396.795 prot_Q61425 [cytoplasm] + 362.37 prot_Q8BH95 [cytoplasm] → Acetyl Coenzyme A [mitochondrion] + FADH2 [mitochondrion] + H+ [mitochondrion] + NADH [mitochondrion] + Propanoyl Coenzyme A [mitochondrion]
   Genes: Acads and Echs1 and Hadh and Acaa2

1295. Medium-Chain Acyl Coenzyme A Dehydrogenase
   FAD [mitochondrion] + 2.57588 prot_B1AR28 [cytoplasm] + Pentadecanoyl Coenzyme A [mitochondrion] → (2E)-Pentadecenoyl Coenzyme A [mitochondrion] + FADH2 [mitochondrion]
   Genes: Acadvl

1296. Enoyl Coenzyme A Hydratase
   (2E)-Pentadecenoyl Coenzyme A [mitochondrion] + H2O [mitochondrion] + 0.00405221 prot_Q8BMS1 [cytoplasm] → 3-Hydroxypentadecanoyl Coenzyme A [mitochondrion]
   Genes: Hadha

1297. 3-Hydroxyacyl Coenzyme A Dehydrogenase
   3-Hydroxypentadecanoyl Coenzyme A [mitochondrion] + NAD+ [mitochondrion] + 1.87659 prot_A2AFQ2 [cytoplasm] → 3-Oxopentadecanoyl Coenzyme A [mitochondrion] + H+ [mitochondrion] + NADH [mitochondrion]
   Genes: Hsd17b10

1298. Acetyl Coenzyme A C-Acyltransferase
   3-Oxopentadecanoyl Coenzyme A [mitochondrion] + CoA [mitochondrion] + 0.00405221 prot_Q8BMS1 [cytoplasm] → Tridecanoyl Coenzyme A [mitochondrion] + Acetyl Coenzyme A [mitochondrion]
   Genes: Hadha

1299. Medium-Chain Acyl Coenzyme A Dehydrogenase
   Tridecanoyl Coenzyme A [mitochondrion] + FAD [mitochondrion] + 2.54998 prot_B1AR28 [cytoplasm] → (2E)-Tridecenoyl Coenzyme A [mitochondrion] + FADH2 [mitochondrion]
   Genes: Acadvl

1300. Enoyl Coenzyme A Hydratase
   (2E)-Tridecenoyl Coenzyme A [mitochondrion] + H2O [mitochondrion] + 0.00405221 prot_Q8BMS1 [cytoplasm] → 3-Hydroxytridecanoyl Coenzyme A [mitochondrion]
   Genes: Hadha

1301. 3-Hydroxyacyl Coenzyme A Dehydrogenase
   3-Hydroxytridecanoyl Coenzyme A [mitochondrion] + NAD+ [mitochondrion] + 1.87659 prot_A2AFQ2 [cytoplasm] → 3-Oxotridecanoyl Coenzyme A [mitochondrion] + H+ [mitochondrion] + NADH [mitochondrion]
   Genes: Hsd17b10

1302. Acetyl Coenzyme A C-Acyltransferase
   3-Oxotridecanoyl Coenzyme A [mitochondrion] + CoA [mitochondrion] + 0.00405221 prot_Q8BMS1 [cytoplasm] → Undecanoyl Coenzyme A [mitochondrion] + Acetyl Coenzyme A [mitochondrion]
   Genes: Hadha

1303. Medium-Chain Acyl Coenzyme A Dehydrogenase
   Undecanoyl Coenzyme A [mitochondrion] + FAD [mitochondrion] + 84.1325 prot_Q8BJT5 [cytoplasm] → (2E)-Undecenoyl Coenzyme A [mitochondrion] + FADH2 [mitochondrion]
   Genes: Acadm

1304. Enoyl Coenzyme A Hydratase
   (2E)-Undecenoyl Coenzyme A [mitochondrion] + H2O [mitochondrion] + 0.00405221 prot_Q8BMS1 [cytoplasm] → 3-Hydroxyundecanoyl Coenzyme A [mitochondrion]
   Genes: Hadha

1305. 3-Hydroxyacyl Coenzyme A Dehydrogenase
   3-Hydroxyundecanoyl Coenzyme A [mitochondrion] + NAD+ [mitochondrion] + 1.87659 prot_A2AFQ2 [cytoplasm] → 3-Oxoundecanoyl Coenzyme A [mitochondrion] + H+ [mitochondrion] + NADH [mitochondrion]
   Genes: Hsd17b10

1306. Acetyl Coenzyme A C-Acyltransferase
   3-Oxoundecanoyl Coenzyme A [mitochondrion] + CoA [mitochondrion] + 0.00405221 prot_Q8BMS1 [cytoplasm] → Nonanoyl Coenzyme A [mitochondrion] + Acetyl Coenzyme A [mitochondrion]
   Genes: Hadha

1307. Medium-Chain Acyl Coenzyme A Dehydrogenase
   Nonanoyl Coenzyme A [mitochondrion] + FAD [mitochondrion] + 0.581747 prot_Q8BJT5 [cytoplasm] → (2E)-Nonenoyl Coenzyme A [mitochondrion] + FADH2 [mitochondrion]
   Genes: Acadm

1308. Enoyl Coenzyme A Hydratase
   (2E)-Nonenoyl Coenzyme A [mitochondrion] + H2O [mitochondrion] + 0.00405221 prot_Q8BMS1 [cytoplasm] → 3-Hydroxynonanoyl Coenzyme A [mitochondrion]
   Genes: Hadha

1309. 3-Hydroxyacyl Coenzyme A Dehydrogenase
   3-Hydroxynonanoyl Coenzyme A [mitochondrion] + NAD+ [mitochondrion] + 1.87659 prot_A2AFQ2 [cytoplasm] → 3-Oxononanoyl Coenzyme A [mitochondrion] + H+ [mitochondrion] + NADH [mitochondrion]
   Genes: Hsd17b10

1310. Acetyl Coenzyme A C-Acyltransferase
   3-Oxononanoyl Coenzyme A [mitochondrion] + CoA [mitochondrion] + 0.00405221 prot_Q8BMS1 [cytoplasm] → Heptanoyl Coenzyme A [mitochondrion] + Acetyl Coenzyme A [mitochondrion]
   Genes: Hadha

1311. Medium-Chain Acyl Coenzyme A Dehydrogenase
   Heptanoyl Coenzyme A [mitochondrion] + FAD [mitochondrion] + 0.581747 prot_Q8BJT5 [cytoplasm] → (2E)-Heptenoyl Coenzyme A [mitochondrion] + FADH2 [mitochondrion]
   Genes: Acadm

1312. Enoyl Coenzyme A Hydratase
   (2E)-Heptenoyl Coenzyme A [mitochondrion] + H2O [mitochondrion] + 0.00405221 prot_Q8BMS1 [cytoplasm] → 3-Hydroxyheptanoyl Coenzyme A [mitochondrion]
   Genes: Hadha

1313. 3-Hydroxyacyl Coenzyme A Dehydrogenase
   3-Hydroxyheptanoyl Coenzyme A [mitochondrion] + NAD+ [mitochondrion] + 1.87659 prot_A2AFQ2 [cytoplasm] → 3-Oxoheptanoyl Coenzyme A [mitochondrion] + H+ [mitochondrion] + NADH [mitochondrion]
   Genes: Hsd17b10

1314. Acetyl Coenzyme A C-Acyltransferase
   3-Oxoheptanoyl Coenzyme A [mitochondrion] + CoA [mitochondrion] + 0.00405221 prot_Q8BMS1 [cytoplasm] → Pentanoyl Coenzyme A [mitochondrion] + Acetyl Coenzyme A [mitochondrion]
   Genes: Hadha

1315. 2-Methyl-Branched-Chain-Enoyl Coenzyme A Reductase
   Pentanoyl Coenzyme A [mitochondrion] + FAD [mitochondrion] + 0.122681 prot_A0A140LHL4 [cytoplasm] → (2E)-Pentenoyl Coenzyme A [mitochondrion] + FADH2 [mitochondrion]
   Genes: Acadsb

1316. Enoyl Coenzyme A Hydratase
   (2E)-Pentenoyl Coenzyme A [mitochondrion] + H2O [mitochondrion] + 0.00405221 prot_Q8BMS1 [cytoplasm] → 3-Hydroxypentanoyl Coenzyme A [mitochondrion]
   Genes: Hadha

1317. 3-Hydroxyacyl Coenzyme A Dehydrogenase
   3-Hydroxypentanoyl Coenzyme A [mitochondrion] + NAD+ [mitochondrion] + 1.87659 prot_A2AFQ2 [cytoplasm] → 3-Oxopentanoyl Coenzyme A [mitochondrion] + H+ [mitochondrion] + NADH [mitochondrion]
   Genes: Hsd17b10

1318. Acetyl Coenzyme A C-Acyltransferase
   3-Oxopentanoyl Coenzyme A [mitochondrion] + CoA [mitochondrion] + 0.00405221 prot_Q8BMS1 [cytoplasm] → Acetyl Coenzyme A [mitochondrion] + Propanoyl Coenzyme A [mitochondrion]
   Genes: Hadha

1319. Acetyl Coenzyme A C-Acyltransferase
   3-Oxopentanoyl Coenzyme A [mitochondrion] + CoA [mitochondrion] + 0.673437 prot_A0A0G2JER1 [cytoplasm] → Acetyl Coenzyme A [mitochondrion] + Propanoyl Coenzyme A [mitochondrion]
   Genes: Hadhb

1320. Acetyl Coenzyme A C-Acyltransferase
   3-Oxopentanoyl Coenzyme A [mitochondrion] + CoA [mitochondrion] + 1.53423 prot_Q3UKH3 [cytoplasm] → Acetyl Coenzyme A [mitochondrion] + Propanoyl Coenzyme A [mitochondrion]
   Genes: Acaa2

1321. 3-Hydroxyacyl Coenzyme A Dehydrogenase
   3-Hydroxypentanoyl Coenzyme A [mitochondrion] + NAD+ [mitochondrion] + 0.00405221 prot_Q8BMS1 [cytoplasm] → 3-Oxopentanoyl Coenzyme A [mitochondrion] + H+ [mitochondrion] + NADH [mitochondrion]
   Genes: Hadha

1322. 3-Hydroxyacyl Coenzyme A Dehydrogenase
   3-Hydroxypentanoyl Coenzyme A [mitochondrion] + NAD+ [mitochondrion] + 0.00526876 prot_Q61425 [cytoplasm] → 3-Oxopentanoyl Coenzyme A [mitochondrion] + H+ [mitochondrion] + NADH [mitochondrion]
   Genes: Hadh

1323. Enoyl Coenzyme A Hydratase
   (2E)-Pentenoyl Coenzyme A [mitochondrion] + H2O [mitochondrion] + 0.00154275 prot_Q8BH95 [cytoplasm] → 3-Hydroxypentanoyl Coenzyme A [mitochondrion]
   Genes: Echs1

1324. Acetyl Coenzyme A C-Acyltransferase
   3-Oxoheptanoyl Coenzyme A [mitochondrion] + CoA [mitochondrion] + 0.673437 prot_A0A0G2JER1 [cytoplasm] → Pentanoyl Coenzyme A [mitochondrion] + Acetyl Coenzyme A [mitochondrion]
   Genes: Hadhb

1325. Acetyl Coenzyme A C-Acyltransferase
   3-Oxoheptanoyl Coenzyme A [mitochondrion] + CoA [mitochondrion] + 1.53423 prot_Q3UKH3 [cytoplasm] → Pentanoyl Coenzyme A [mitochondrion] + Acetyl Coenzyme A [mitochondrion]
   Genes: Acaa2

1326. 3-Hydroxyacyl Coenzyme A Dehydrogenase
   3-Hydroxyheptanoyl Coenzyme A [mitochondrion] + NAD+ [mitochondrion] + 0.00405221 prot_Q8BMS1 [cytoplasm] → 3-Oxoheptanoyl Coenzyme A [mitochondrion] + H+ [mitochondrion] + NADH [mitochondrion]
   Genes: Hadha

1327. 3-Hydroxyacyl Coenzyme A Dehydrogenase
   3-Hydroxyheptanoyl Coenzyme A [mitochondrion] + NAD+ [mitochondrion] + 0.00526876 prot_Q61425 [cytoplasm] → 3-Oxoheptanoyl Coenzyme A [mitochondrion] + H+ [mitochondrion] + NADH [mitochondrion]
   Genes: Hadh

1328. Enoyl Coenzyme A Hydratase
   (2E)-Heptenoyl Coenzyme A [mitochondrion] + H2O [mitochondrion] + 0.00154275 prot_Q8BH95 [cytoplasm] → 3-Hydroxyheptanoyl Coenzyme A [mitochondrion]
   Genes: Echs1

1329. Medium-Chain Acyl Coenzyme A Dehydrogenase
   Heptanoyl Coenzyme A [mitochondrion] + FAD [mitochondrion] + 0.271382 prot_Q8BTY0 [cytoplasm] → (2E)-Heptenoyl Coenzyme A [mitochondrion] + FADH2 [mitochondrion]
   Genes: Acad9

1330. Acetyl Coenzyme A C-Acyltransferase
   3-Oxononanoyl Coenzyme A [mitochondrion] + CoA [mitochondrion] + 0.673437 prot_A0A0G2JER1 [cytoplasm] → Heptanoyl Coenzyme A [mitochondrion] + Acetyl Coenzyme A [mitochondrion]
   Genes: Hadhb

1331. Acetyl Coenzyme A C-Acyltransferase
   3-Oxononanoyl Coenzyme A [mitochondrion] + CoA [mitochondrion] + 1.53423 prot_Q3UKH3 [cytoplasm] → Heptanoyl Coenzyme A [mitochondrion] + Acetyl Coenzyme A [mitochondrion]
   Genes: Acaa2

1332. 3-Hydroxyacyl Coenzyme A Dehydrogenase
   3-Hydroxynonanoyl Coenzyme A [mitochondrion] + NAD+ [mitochondrion] + 0.00405221 prot_Q8BMS1 [cytoplasm] → 3-Oxononanoyl Coenzyme A [mitochondrion] + H+ [mitochondrion] + NADH [mitochondrion]
   Genes: Hadha

1333. 3-Hydroxyacyl Coenzyme A Dehydrogenase
   3-Hydroxynonanoyl Coenzyme A [mitochondrion] + NAD+ [mitochondrion] + 0.00526876 prot_Q61425 [cytoplasm] → 3-Oxononanoyl Coenzyme A [mitochondrion] + H+ [mitochondrion] + NADH [mitochondrion]
   Genes: Hadh

1334. Enoyl Coenzyme A Hydratase
   (2E)-Nonenoyl Coenzyme A [mitochondrion] + H2O [mitochondrion] + 0.00154275 prot_Q8BH95 [cytoplasm] → 3-Hydroxynonanoyl Coenzyme A [mitochondrion]
   Genes: Echs1

1335. Medium-Chain Acyl Coenzyme A Dehydrogenase
   Nonanoyl Coenzyme A [mitochondrion] + FAD [mitochondrion] + 0.271382 prot_Q8BTY0 [cytoplasm] → (2E)-Nonenoyl Coenzyme A [mitochondrion] + FADH2 [mitochondrion]
   Genes: Acad9

1336. Acetyl Coenzyme A C-Acyltransferase
   3-Oxoundecanoyl Coenzyme A [mitochondrion] + CoA [mitochondrion] + 0.673437 prot_A0A0G2JER1 [cytoplasm] → Nonanoyl Coenzyme A [mitochondrion] + Acetyl Coenzyme A [mitochondrion]
   Genes: Hadhb

1337. Acetyl Coenzyme A C-Acyltransferase
   3-Oxoundecanoyl Coenzyme A [mitochondrion] + CoA [mitochondrion] + 1.53423 prot_Q3UKH3 [cytoplasm] → Nonanoyl Coenzyme A [mitochondrion] + Acetyl Coenzyme A [mitochondrion]
   Genes: Acaa2

1338. 3-Hydroxyacyl Coenzyme A Dehydrogenase
   3-Hydroxyundecanoyl Coenzyme A [mitochondrion] + NAD+ [mitochondrion] + 0.00405221 prot_Q8BMS1 [cytoplasm] → 3-Oxoundecanoyl Coenzyme A [mitochondrion] + H+ [mitochondrion] + NADH [mitochondrion]
   Genes: Hadha

1339. 3-Hydroxyacyl Coenzyme A Dehydrogenase
   3-Hydroxyundecanoyl Coenzyme A [mitochondrion] + NAD+ [mitochondrion] + 0.00526876 prot_Q61425 [cytoplasm] → 3-Oxoundecanoyl Coenzyme A [mitochondrion] + H+ [mitochondrion] + NADH [mitochondrion]
   Genes: Hadh

1340. Enoyl Coenzyme A Hydratase
   (2E)-Undecenoyl Coenzyme A [mitochondrion] + H2O [mitochondrion] + 0.00154275 prot_Q8BH95 [cytoplasm] → 3-Hydroxyundecanoyl Coenzyme A [mitochondrion]
   Genes: Echs1

1341. Medium-Chain Acyl Coenzyme A Dehydrogenase
   Undecanoyl Coenzyme A [mitochondrion] + FAD [mitochondrion] + 0.226788 prot_Q8BTY0 [cytoplasm] → (2E)-Undecenoyl Coenzyme A [mitochondrion] + FADH2 [mitochondrion]
   Genes: Acad9

1342. Acetyl Coenzyme A C-Acyltransferase
   3-Oxotridecanoyl Coenzyme A [mitochondrion] + CoA [mitochondrion] + 0.673437 prot_A0A0G2JER1 [cytoplasm] → Undecanoyl Coenzyme A [mitochondrion] + Acetyl Coenzyme A [mitochondrion]
   Genes: Hadhb

1343. Acetyl Coenzyme A C-Acyltransferase
   3-Oxotridecanoyl Coenzyme A [mitochondrion] + CoA [mitochondrion] + 1.53423 prot_Q3UKH3 [cytoplasm] → Undecanoyl Coenzyme A [mitochondrion] + Acetyl Coenzyme A [mitochondrion]
   Genes: Acaa2

1344. 3-Hydroxyacyl Coenzyme A Dehydrogenase
   3-Hydroxytridecanoyl Coenzyme A [mitochondrion] + NAD+ [mitochondrion] + 0.00405221 prot_Q8BMS1 [cytoplasm] → 3-Oxotridecanoyl Coenzyme A [mitochondrion] + H+ [mitochondrion] + NADH [mitochondrion]
   Genes: Hadha

1345. 3-Hydroxyacyl Coenzyme A Dehydrogenase
   3-Hydroxytridecanoyl Coenzyme A [mitochondrion] + NAD+ [mitochondrion] + 0.00526876 prot_Q61425 [cytoplasm] → 3-Oxotridecanoyl Coenzyme A [mitochondrion] + H+ [mitochondrion] + NADH [mitochondrion]
   Genes: Hadh

1346. Enoyl Coenzyme A Hydratase
   (2E)-Tridecenoyl Coenzyme A [mitochondrion] + H2O [mitochondrion] + 0.00154275 prot_Q8BH95 [cytoplasm] → 3-Hydroxytridecanoyl Coenzyme A [mitochondrion]
   Genes: Echs1

1347. Medium-Chain Acyl Coenzyme A Dehydrogenase
   Tridecanoyl Coenzyme A [mitochondrion] + FAD [mitochondrion] + 71.26 prot_A0A0R4J083 [cytoplasm] → (2E)-Tridecenoyl Coenzyme A [mitochondrion] + FADH2 [mitochondrion]
   Genes: Acadl

1348. Medium-Chain Acyl Coenzyme A Dehydrogenase
   Tridecanoyl Coenzyme A [mitochondrion] + FAD [mitochondrion] + 87.8202 prot_Q8BJT5 [cytoplasm] → (2E)-Tridecenoyl Coenzyme A [mitochondrion] + FADH2 [mitochondrion]
   Genes: Acadm

1349. Medium-Chain Acyl Coenzyme A Dehydrogenase
   Tridecanoyl Coenzyme A [mitochondrion] + FAD [mitochondrion] + 0.235653 prot_Q8BTY0 [cytoplasm] → (2E)-Tridecenoyl Coenzyme A [mitochondrion] + FADH2 [mitochondrion]
   Genes: Acad9

1350. Acetyl Coenzyme A C-Acyltransferase
   3-Oxopentadecanoyl Coenzyme A [mitochondrion] + CoA [mitochondrion] + 0.673437 prot_A0A0G2JER1 [cytoplasm] → Tridecanoyl Coenzyme A [mitochondrion] + Acetyl Coenzyme A [mitochondrion]
   Genes: Hadhb

1351. Acetyl Coenzyme A C-Acyltransferase
   3-Oxopentadecanoyl Coenzyme A [mitochondrion] + CoA [mitochondrion] + 1.53423 prot_Q3UKH3 [cytoplasm] → Tridecanoyl Coenzyme A [mitochondrion] + Acetyl Coenzyme A [mitochondrion]
   Genes: Acaa2

1352. 3-Hydroxyacyl Coenzyme A Dehydrogenase
   3-Hydroxypentadecanoyl Coenzyme A [mitochondrion] + NAD+ [mitochondrion] + 0.00405221 prot_Q8BMS1 [cytoplasm] → 3-Oxopentadecanoyl Coenzyme A [mitochondrion] + H+ [mitochondrion] + NADH [mitochondrion]
   Genes: Hadha

1353. 3-Hydroxyacyl Coenzyme A Dehydrogenase
   3-Hydroxypentadecanoyl Coenzyme A [mitochondrion] + NAD+ [mitochondrion] + 0.00526876 prot_Q61425 [cytoplasm] → 3-Oxopentadecanoyl Coenzyme A [mitochondrion] + H+ [mitochondrion] + NADH [mitochondrion]
   Genes: Hadh

1354. Enoyl Coenzyme A Hydratase
   (2E)-Pentadecenoyl Coenzyme A [mitochondrion] + H2O [mitochondrion] + 0.00154275 prot_Q8BH95 [cytoplasm] → 3-Hydroxypentadecanoyl Coenzyme A [mitochondrion]
   Genes: Echs1

1355. Medium-Chain Acyl Coenzyme A Dehydrogenase
   FAD [mitochondrion] + 71.26 prot_A0A0R4J083 [cytoplasm] + Pentadecanoyl Coenzyme A [mitochondrion] → (2E)-Pentadecenoyl Coenzyme A [mitochondrion] + FADH2 [mitochondrion]
   Genes: Acadl

1356. Medium-Chain Acyl Coenzyme A Dehydrogenase
   FAD [mitochondrion] + 91.2263 prot_Q8BJT5 [cytoplasm] + Pentadecanoyl Coenzyme A [mitochondrion] → (2E)-Pentadecenoyl Coenzyme A [mitochondrion] + FADH2 [mitochondrion]
   Genes: Acadm

1357. Medium-Chain Acyl Coenzyme A Dehydrogenase
   FAD [mitochondrion] + 0.244231 prot_Q8BTY0 [cytoplasm] + Pentadecanoyl Coenzyme A [mitochondrion] → (2E)-Pentadecenoyl Coenzyme A [mitochondrion] + FADH2 [mitochondrion]
   Genes: Acad9

1358. Pentadecanoate transport into the mitochondria (reversible)
   4.49214 prot_Q7TPW6 [cytoplasm] + Pentadecanoylcarnitine [mitochondrion] → Pentadecanoylcarnitine [cytoplasm]
   Genes: Slc25a20

1359. Pentadecanoate transport into the mitochondria
   4.49214 prot_Q7TPW6 [cytoplasm] + Pentadecanoylcarnitine [cytoplasm] → Pentadecanoylcarnitine [mitochondrion]
   Genes: Slc25a20

Subsystem: Fatty acid oxidation